Aminobenzoate degradation - Achromobacter xylosoxidans NH44784-1996
KEGG pathway axo00627
Organism: Achromobacter xylosoxidans NH44784-1996 (Prokaryotes > Bacteria > Betaproteobacteria > Achromobacter)
The steps and any description are KEGG's general ones. This genome's genes are matched to them by orthology.
Class: Metabolism > Xenobiotics biodegradation and metabolism

[Reactions]
- Anthranilate => Anthraniloyl-CoA. ATP + Anthranilate + CoA <=> AMP + Diphosphate + Anthraniloyl-CoA (R00982, EC 6.2.1.32). Catalysed by 2-aminobenzoate-CoA ligase: NH44784_015911.
- Anthraniloyl-CoA => 2-Amino-5-oxocyclohex-1-enecarbonyl-CoA. Anthraniloyl-CoA + Oxygen + 2 NADH + 2 H+ <=> 2-Amino-5-oxocyclohex-1-enecarbonyl-CoA + H2O + 2 NAD+ (R03998, EC 1.14.13.40). Catalysed by anthraniloyl-CoA monooxygenase: NH44784_015951.
- Anthraniloyl-CoA => 2-Amino-5-oxocyclohex-1-enecarbonyl-CoA. Anthraniloyl-CoA + Oxygen + 2 NADPH + 2 H+ <=> 2-Amino-5-oxocyclohex-1-enecarbonyl-CoA + H2O + 2 NADP+ (R03999, EC 1.14.13.40). Catalysed by anthraniloyl-CoA monooxygenase: NH44784_015951.
- Benzoyl phosphate => Benzoate. Benzoyl phosphate + H2O <=> Benzoate + Orthophosphate (R01421, EC 3.6.1.7). Catalysed by acylphosphatase: NH44784_021881.
- Benzoate => Benzoyl-CoA. ATP + Benzoate + CoA <=> AMP + Diphosphate + Benzoyl-CoA (R01422, EC 6.2.1.25). Catalysed by benzoate-CoA ligase: NH44784_035101.
- (S)-4-Hydroxymandelate => 4-Hydroxyphenylglyoxylate. (S)-4-Hydroxymandelate + Acceptor <=> 4-Hydroxyphenylglyoxylate + Reduced acceptor (R04160, EC 1.1.99.31). Catalysed by (S)-mandelate dehydrogenase: NH44784_012131, NH44784_027291.
- (S)-Mandelate => alpha-Oxo-benzeneacetic acid. (S)-Mandelate + FMN <=> alpha-Oxo-benzeneacetic acid + Reduced FMN (R07664, EC 1.1.99.31). Catalysed by (S)-mandelate dehydrogenase: NH44784_012131, NH44784_027291.
- Phenol => 4-Hydroxybenzoate. 4-Hydroxybenzoate <=> Phenol + CO2 (R01238, EC 4.1.1.61). Catalysed by flavin prenyltransferase: NH44784_026371.
- Nitrobenzene => Catechol. Nitrobenzene + Oxygen + NADH + H+ <=> Catechol + Nitrite + NAD+ (R07706, EC 1.14.12.23). Catalysed by naphthalene 1,2-dioxygenase ferredoxin component: NH44784_011931.
- Crotonoyl-CoA => (S)-3-Hydroxybutanoyl-CoA. (S)-3-Hydroxybutanoyl-CoA <=> Crotonoyl-CoA + H2O (R03026, EC 4.2.1.17). Catalysed by enoyl-CoA hydratase: NH44784_018051.
- Benzonitrile => Benzoate. Benzonitrile + 2 H2O <=> Benzoate + Ammonia (R05591, EC 3.5.5.1). Catalysed by nitrilase: NH44784_006991, NH44784_017291.
- Benzamide => Benzoate. Benzamide + H2O <=> Benzoate + Ammonia (R05590, EC 3.5.1.4). Catalysed by amidase: NH44784_000921, NH44784_028361, NH44784_052071, NH44784_052941, NH44784_064351.
- 2-Pyrone-4,6-dicarboxylate => (1E)-4-Oxobut-1-ene-1,2,4-tricarboxylate. 2-Pyrone-4,6-dicarboxylate + H2O <=> (1E)-4-Oxobut-1-ene-1,2,4-tricarboxylate (R04277, EC 3.1.1.57). Catalysed by 2-pyrone-4,6-dicarboxylate lactonase: NH44784_001151, NH44784_058711.

[Compounds on the reference map, across all species]
Catechol; Anthranilate; Phenol; 4-Hydroxybenzoate; Benzoate; 2,3-Dihydroxybenzoate; 3,4-Dihydroxybenzoate; Benzaldehyde; Aniline; p-Benzoquinone; Benzoyl-CoA; Hydroquinone; 4-Aminobenzoate; 3-Hydroxyanthranilate; 4-Hydroxybenzaldehyde; 4-Hydroxy-3-methoxy-benzaldehyde; 4-Nitrophenol; Crotonoyl-CoA; 1,2,3-Trihydroxybenzene; (S)-3-Hydroxybutanoyl-CoA; Gallate; o-Methoxyphenol; (R)-Mandelate; (S)-Mandelate; 2-Aminophenol; alpha-Oxo-benzeneacetic acid; Phloroglucinol; 2-Maleylacetate; 4-Nitrocatechol; Anthraniloyl-CoA; 4-Hydroxyaniline; Hydroxylaminobenzene; Phenolic phosphate; Benzene-1,2,4-triol; 4-Hydroxybenzoyl-CoA; (S)-4-Hydroxymandelate; 4-Nitrophenyl phosphate; 4-Hydroxyphenylglyoxylate; 2-Pyrone-4,6-dicarboxylate; 2-Aminomuconate semialdehyde; (1E)-4-Oxobut-1-ene-1,2,4-tricarboxylate; 4-Carboxy-2-hydroxymuconate semialdehyde; 2-Amino-5-oxocyclohex-1-enecarbonyl-CoA; 3-O-Methylgallate; Benzoyl phosphate; Vanillyl alcohol; 4-Aminobenzenesulfonate; Terephthalate; Parathion; Aminoparathion; Paraoxon; Diethylthiophosphoric acid; Diethylphosphoric acid; Vanillate; 4-Carboxy-4'-sulfoazobenzene; 4-Sulfocatechol; 3-Sulfomuconate; 4-Sulfolactone; Dihydrophloroglucinol; Nitrobenzene; Nitrosobenzene; 2-Hydroxy-1,4-benzoquinone; (R)-Mandelamide; 1,4-Cyclohexanedione; Benzonitrile; Benzamide; Syringic acid; 3-Nitrophenol; 3-Hydroxyaminophenol; Aminohydroquinone; Phenylboronic acid; o-Nitrobenzoate; o-Hydroxylaminobenzoate; Cyclopropanecarboxylate; Cyclopropanecarboxyl-CoA; 3-Hydroxy-5-oxohexanoate; 3-Hydroxy-5-oxohexanoyl-CoA; Thiobenzamide; Thiobenzamide S-oxide; Thiobenzamide S,S-dioxide; 5-Carboxyvanillic acid; 4-Carboxy-2-hydroxy-6-methoxy-6-oxohexa-2,4-dienoate; 5,5'-Dehydrodivanillate; 2,2',3-Trihydroxy-3'-methoxy-5,5'-dicarboxybiphenyl; 4-[2-(5-Carboxy-2-hydroxy-3-methoxyphenyl)-2-oxoethylidene]-2-hydroxy-2-pentenedioate; 4-Aminocatechol

[Related pathways]
- Chlorocyclohexane and chlorobenzene degradation; Benzoate degradation; Tryptophan metabolism
